AGORA2 Helicobacter pylori F30: Biotin metabolism
Organism: Helicobacter pylori F30
8 reactions and 7 genes.
Reactions are grouped by the subsystem they have in other AGORA2 strains.

- L-alanine + H+ + Pimeloyl-CoA ⇌ 8-Amino-7-oxononanoate + CO2 + CoA in the cytoplasm. 8-amino-7-oxononanoate synthase (EC 2.3.1.47), no gene assigned. MetaNetX MNXR733.
- 8-Amino-7-oxononanoate + S-Adenosyl-L-methionine ⇌ S-Adenosyl-4-methylthio-2-oxobutanoate + 7,8-Diaminononanoate in the cytoplasm. adenosylmethionine-8-amino-7-oxononanoate transaminase (EC 2.6.1.62), encoded by 866345.4.385.peg. MetaNetX MNXR700.
- ATP + CO2 + 7,8-Diaminononanoate → ADP + Dethiobiotin + 3 H+ + phosphate in the cytoplasm. dethiobiotin synthase (EC 6.3.3.3), encoded by 866345.4.1343.peg. MetaNetX MNXR1455.
- S-Adenosyl-L-methionine + Dethiobiotin + Sulfur → Biotin + 5-Deoxyadenosine + H+ + L-methionine in the cytoplasm. Biotin synthase (EC 2.8.1.6), encoded by 866345.4.1354.peg. MetaNetX MNXR81823.
- d-biotin d-sulfoxide + H+ + NADH → Biotin + H2O + NAD+ in the cytoplasm. Biotin sulfoxide reductase (EC 1.-.-.-), encoded by HPF30_RS01810. MetaNetX MNXR26767.
- d-biotin d-sulfoxide + H+ + NADPH → Biotin + H2O + NADP+ in the cytoplasm. Biotin sulfoxide reductase (EC 1.-.-.-), encoded by HPF30_RS01810. MetaNetX MNXR26768.
- Holocarboxylase (biotin covalent bound to Lys residue of apoC) + ATP + Bicarbonate → ADP + Carboxybiotin-carboxyl-carrier protein + H+ + phosphate in the cytoplasm. biotin-carboxyl-carrier-protein:carbon-dioxide ligase (ADP-forming), encoded by unknown gene and HPF30_RS01630 and HPF30_RS01625 and unknown gene.
- S-Adenosyl-L-methionine + Malonyl-CoA → S-Adenosyl-L-homocysteine + Malonyl-CoA methyl ester in the cytoplasm. Malonyl-CoA methyltransferase BioC (EC 2.1.1.197), encoded by 866345.4.147_2.peg.